AGORA2 Staphylococcus aureus ST228 16035: Tyrosine metabolism
Organism: Staphylococcus aureus ST228 16035
3 reactions and 4 genes.

1. prephenate dehydrogenase, EC 1.3.1.12
   NAD+ + Prephenate => 3-(4-hydroxyphenyl)pyruvate + CO2 + NADH  (cytosol)
   Genes: 1075079.3.1226_15.peg
   MetaNetX MNXR4402

2. Tyrosine Transaminase, EC 2.6.1.1, 2.6.1.5, 2.6.1.57, 2.6.1.9
   2-Oxoglutarate + L-tyrosine <=> 3-(4-hydroxyphenyl)pyruvate + L-glutamate  (cytosol)
   Genes: 1075079.3.1795_21.peg or 1075079.3.668_17.peg
   KEGG R00734; MetaNetX MNXR105000

3. PrephenateNADP+ oxidoreductase(decarboxylating), EC 1.3.1.13
   NADP+ + Prephenate => 3-(4-hydroxyphenyl)pyruvate + CO2 + NADPH  (cytosol)
   Genes: Staphylococcus_aureus_ST228_16035__.RAST.CDS.1236
   MetaNetX MNXR4403

Genes: 1075079.3.1226_15.peg, Staphylococcus_aureus_ST228_16035__.RAST.CDS.1236, 1075079.3.1795_21.peg, 1075079.3.668_17.peg